A KEGG organism pathway
Organism: Megasphaera stantonii (Prokaryotes > Bacteria > other Bacillota > Megasphaera)
Derived from the reference map by orthology, which does not show that the pathway is active here.

## Reaction sequence 1
1. D-Fructose 6-phosphate => D-Glucosamine 6-phosphate. L-Glutamine + D-Fructose 6-phosphate <=> L-Glutamate + D-Glucosamine 6-phosphate (R00768, EC 2.6.1.16). Catalysed by glutamine---fructose-6-phosphate transaminase (isomerizing): glmS (DKB62_03375).
2. D-Glucosamine 6-phosphate => alpha-D-Glucosamine 1-phosphate. alpha-D-Glucosamine 1-phosphate <=> D-Glucosamine 6-phosphate (R02060, EC 5.4.2.10). Catalysed by phosphoglucosamine mutase: DKB62_03385.
3. alpha-D-Glucosamine 1-phosphate => N-Acetyl-alpha-D-glucosamine 1-phosphate. Acetyl-CoA + alpha-D-Glucosamine 1-phosphate <=> CoA + N-Acetyl-alpha-D-glucosamine 1-phosphate (R05332, EC 2.3.1.157). Catalysed by bifunctional UDP-N-acetylglucosamine pyrophosphorylase / glucosamine-1-phosphate N-acetyltransferase: glmU (DKB62_05230).
4. N-Acetyl-alpha-D-glucosamine 1-phosphate => UDP-N-acetyl-alpha-D-glucosamine. UTP + N-Acetyl-alpha-D-glucosamine 1-phosphate <=> Diphosphate + UDP-N-acetyl-alpha-D-glucosamine (R00416, EC 2.7.7.23). Catalysed by bifunctional UDP-N-acetylglucosamine pyrophosphorylase / glucosamine-1-phosphate N-acetyltransferase: glmU.
5. UDP-N-acetyl-alpha-D-glucosamine => UDP-N-acetyl-3-(1-carboxyvinyl)-D-glucosamine. Phosphoenolpyruvate + UDP-N-acetyl-alpha-D-glucosamine <=> UDP-N-acetyl-3-(1-carboxyvinyl)-D-glucosamine + Orthophosphate (R00660, EC 2.5.1.7). Catalysed by UDP-N-acetylglucosamine 1-carboxyvinyltransferase: murA (DKB62_08740).
6. UDP-N-acetyl-3-(1-carboxyvinyl)-D-glucosamine => UDP-N-acetylmuramate. UDP-N-acetylmuramate + NAD+ <=> UDP-N-acetyl-3-(1-carboxyvinyl)-D-glucosamine + NADH + H+ (R03191, EC 1.3.1.98). Catalysed by UDP-N-acetylmuramate dehydrogenase: murB (DKB62_02560). Alternatively: UDP-N-acetylmuramate + NADP+ <=> UDP-N-acetyl-3-(1-carboxyvinyl)-D-glucosamine + NADPH + H+ (R03192, EC 1.3.1.98). Catalysed by UDP-N-acetylmuramate dehydrogenase: murB.

## Reaction sequence 2
1. Sedoheptulose 7-phosphate <=> D-glycero-beta-D-manno-Heptose 7-phosphate (R05645, EC 5.3.1.28). Catalysed by D-sedoheptulose 7-phosphate isomerase: gmhA (DKB62_05690).
2. D-glycero-beta-D-manno-Heptose 7-phosphate => D-glycero-beta-D-manno-Heptose 1,7-bisphosphate. ATP + D-glycero-beta-D-manno-Heptose 7-phosphate <=> ADP + D-glycero-beta-D-manno-Heptose 1,7-bisphosphate (R05646, EC 2.7.1.167). Catalysed by D-beta-D-heptose 7-phosphate kinase / D-beta-D-heptose 1-phosphate adenosyltransferase: DKB62_02450.
3. D-glycero-beta-D-manno-Heptose 1,7-bisphosphate => D-glycero-beta-D-manno-Heptose 1-phosphate. D-glycero-beta-D-manno-Heptose 1,7-bisphosphate + H2O <=> D-glycero-beta-D-manno-Heptose 1-phosphate + Orthophosphate (R05647, EC 3.1.3.82). Catalysed by D-glycero-D-manno-heptose 1,7-bisphosphate phosphatase: DKB62_02440.
4. D-glycero-beta-D-manno-Heptose 1-phosphate => ADP-D-glycero-beta-D-manno-heptose. ATP + D-glycero-beta-D-manno-Heptose 1-phosphate <=> Diphosphate + ADP-D-glycero-beta-D-manno-heptose (R05644, EC 2.7.7.70). Catalysed by D-beta-D-heptose 7-phosphate kinase / D-beta-D-heptose 1-phosphate adenosyltransferase: DKB62_02450.
5. ADP-D-glycero-beta-D-manno-heptose <=> ADP-L-glycero-beta-D-manno-heptose (R05176, EC 5.1.3.20). Catalysed by ADP-L-glycero-D-manno-heptose 6-epimerase: rfaD (DKB62_02445).

## Reaction sequence 3
1. D-Ribulose 5-phosphate => D-Arabinose 5-phosphate. D-Arabinose 5-phosphate <=> D-Ribulose 5-phosphate (R01530, EC 5.3.1.13). Catalysed by arabinose-5-phosphate isomerase: DKB62_09045.
2. D-Arabinose 5-phosphate => 3-Deoxy-D-manno-octulosonate 8-phosphate. 3-Deoxy-D-manno-octulosonate 8-phosphate + Orthophosphate <=> Phosphoenolpyruvate + D-Arabinose 5-phosphate + H2O (R03254, EC 2.5.1.55). Catalysed by 2-dehydro-3-deoxyphosphooctonate aldolase (KDO 8-P synthase): DKB62_09040.
3. 3-Deoxy-D-manno-octulosonate 8-phosphate => 3-Deoxy-D-manno-octulosonate. 3-Deoxy-D-manno-octulosonate 8-phosphate + H2O <=> 3-Deoxy-D-manno-octulosonate + Orthophosphate (R03350, EC 3.1.3.45). Catalysed by 3-deoxy-D-manno-octulosonate 8-phosphate phosphatase (KDO 8-P phosphatase): DKB62_09050.
4. 3-Deoxy-D-manno-octulosonate => CMP-3-deoxy-D-manno-octulosonate. CTP + 3-Deoxy-D-manno-octulosonate <=> Diphosphate + CMP-3-deoxy-D-manno-octulosonate (R03351, EC 2.7.7.38). Catalysed by 3-deoxy-manno-octulosonate cytidylyltransferase (CMP-KDO synthetase): kdsB (DKB62_09035).

## Reaction sequence 4
1. alpha-D-Glucose => alpha-D-Glucose 6-phosphate. ATP + alpha-D-Glucose <=> ADP + alpha-D-Glucose 6-phosphate (R01786, EC 2.7.1.1). Catalysed by hexokinase: DKB62_07765.
2. alpha-D-Glucose 6-phosphate => D-Glucose 1-phosphate. D-Glucose 1-phosphate <=> alpha-D-Glucose 6-phosphate (R00959, EC 5.4.2.2). Catalysed by phosphoglucomutase: DKB62_01840.
3. D-Glucose 1-phosphate => UDP-glucose. UTP + D-Glucose 1-phosphate <=> Diphosphate + UDP-glucose (R00289, EC 2.7.7.9). Catalysed by UTP--glucose-1-phosphate uridylyltransferase: galU (DKB62_02985).

## Reaction sequence 5
1. UDP-glucose => UDP-glucuronate. UDP-glucose + H2O + 2 NAD+ <=> UDP-glucuronate + 2 NADH + 2 H+ (R00286, EC 1.1.1.22). Catalysed by UDPglucose 6-dehydrogenase: DKB62_11380.
2. UDP-glucuronate <=> UDP-D-galacturonate (R01385, EC 5.1.3.6). Catalysed by UDP-glucuronate 4-epimerase: DKB62_11385.

## Reaction sequence 6
1. UDP-glucose <=> UDP-alpha-D-galactose (R00291, EC 5.1.3.2). Catalysed by UDP-glucose 4-epimerase: galE (DKB62_04505), DKB62_08935, DKB62_11895.
2. UDP-alpha-D-galactose <=> UDP-alpha-D-galactofuranose (R00505, EC 5.4.99.9). Catalysed by UDP-galactopyranose mutase: glf (DKB62_11255).

## Reaction sequence 7 (genes listed for only part of it)
1. Sedoheptulose 7-phosphate <=> D-glycero-alpha-D-manno-Heptose 7-phosphate (R09769, EC 5.3.1.28). Catalysed by D-sedoheptulose 7-phosphate isomerase: gmhA.
2. D-glycero-alpha-D-manno-Heptose 7-phosphate => D-glycero-alpha-D-manno-Heptose 1,7-bisphosphate. Reaction R09770. No gene is listed for this step.
3. D-glycero-alpha-D-manno-Heptose 1,7-bisphosphate => D-glycero-alpha-D-manno-Heptose 1-phosphate. D-glycero-alpha-D-manno-Heptose 1,7-bisphosphate + H2O <=> D-glycero-alpha-D-manno-Heptose 1-phosphate + Orthophosphate (R09771, EC 3.1.3.83). Catalysed by D-glycero-D-manno-heptose 1,7-bisphosphate phosphatase: DKB62_02440.
4. D-glycero-alpha-D-manno-Heptose 1-phosphate => GDP-D-glycero-alpha-D-manno-heptose. Reaction R09772. No gene is listed for this step.

## Reaction sequence 8 (genes listed for only part of it)
1. D-Glucose 1-phosphate => CDP-glucose. CTP + D-Glucose 1-phosphate <=> Diphosphate + CDP-glucose (R00956, EC 2.7.7.33). Catalysed by glucose-1-phosphate cytidylyltransferase: DKB62_11220.
2. CDP-glucose => CDP-4-dehydro-6-deoxy-D-glucose. CDP-glucose <=> CDP-4-dehydro-6-deoxy-D-glucose + H2O (R02426, EC 4.2.1.45). Catalysed by CDP-glucose 4,6-dehydratase: rfbG (DKB62_11225).
3. CDP-4-dehydro-6-deoxy-D-glucose => CDP-4-dehydro-3,6-dideoxy-D-glucose. Reaction R03391 or R03392. No gene is listed for this step.
4. CDP-4-dehydro-3,6-dideoxy-D-glucose => CDP-abequose. Reaction R08711. No gene is listed for this step.

## Further reactions
  D-Mannose => D-Mannose 6-phosphate. ATP + D-Mannose <=> ADP + D-Mannose 6-phosphate (R01326, EC 2.7.1.1). Catalysed by hexokinase: DKB62_07765.
  UDP-N-acetyl-alpha-D-glucosamine <=> UDP-N-acetyl-D-mannosamine (R00420, EC 5.1.3.14). Catalysed by UDP-N-acetylglucosamine 2-epimerase (non-hydrolysing): DKB62_01820.
  D-Glucose 1-phosphate => ADP-glucose. ATP + D-Glucose 1-phosphate <=> Diphosphate + ADP-glucose (R00948, EC 2.7.7.27). Catalysed by glucose-1-phosphate adenylyltransferase: DKB62_00025, glgD (DKB62_00030).
  alpha-D-Glucose 6-phosphate <=> D-Fructose 6-phosphate (R13199, EC 5.3.1.9). Catalysed by glucose-6-phosphate isomerase: DKB62_04510.
  UDP-L-arabinose <=> UDP-L-arabinofuranose (R09009, EC 5.4.99.9). Catalysed by UDP-galactopyranose mutase: glf.
  D-Fructose => D-Fructose 6-phosphate. ATP + D-Fructose <=> ADP + D-Fructose 6-phosphate (R00760, EC 2.7.1.1). Catalysed by hexokinase: DKB62_07765.
  D-Glucosamine => D-Glucosamine 6-phosphate. ATP + D-Glucosamine <=> ADP + D-Glucosamine 6-phosphate (R01961, EC 2.7.1.1). Catalysed by hexokinase: DKB62_07765.

Name of this pathway: Biosynthesis of nucleotide sugars - Megasphaera stantonii
KEGG pathway meg01250
Class: Pathway map

## Modules complete in this genome
  CMP-KDO biosynthesis, ribulose-5P => CMP-KDO (M00063)
  ADP-LDmanHep biosynthesis, sedoheptulose-7P => ADP-LDmanHep (M00064)
  UDP-Glc biosynthesis, Glc => UDP-Glc (M00549)
  UDP-GlcNAc biosynthesis, prokaryotes, Fru-6P => UDP-GlcNAc (M00909)
  UDP-MurNAc biosynthesis, Fru-6P => UDP-MurNAc (M00995)
  UDP-GlcA/GalA biosynthesis, UDP-Glc => UDP-GlcA => UDP-GalA (M00999)
  UDP-Galf biosynthesis, UDP-Glc => UDP-Galf (M01004)
